# Cardiolipin Biosynthesis CL(i-13:0/15:0/i-15:0/25:0) (PW317631)

Organism: Mus musculus
Category: Metabolic
Propagated by homology from PW234581

## Description
Cardiolipin (CL) is an important component of the inner mitochondrial membrane where it constitutes about 20% of the total lipid composition. It is essential for the optimal function of numerous enzymes that are involved in mitochondrial energy metabolism (Wikipedia). Cardiolipin biosynthesis occurs mainly in the mitochondria, but there also exists an alternative synthesis route for CDP-diacylglycerol that takes place in the endoplasmic reticulum. This second route may supplement this pathway. All membrane-localized enzymes are coloured dark green in the image. First, dihydroxyacetone phosphate (or glycerone phosphate) from glycolysis is used by the cytosolic enzyme glycerol-3-phosphate dehydrogenase [NAD(+)] to synthesize sn-glycerol 3-phosphate. Second, the mitochondrial outer membrane enzyme glycerol-3-phosphate acyltransferase esterifies an acyl-group to the sn-1 position of sn-glycerol 3-phosphate to form 1-acyl-sn-glycerol 3-phosphate (lysophosphatidic acid or LPA). Third, the enzyme 1-acyl-sn-glycerol-3-phosphate acyltransferase converts LPA into phosphatidic acid (PA or 1,2-diacyl-sn-glycerol 3-phosphate) by esterifying an acyl-group to the sn-2 position of the glycerol backbone. PA is then transferred to the inner mitochondrial membrane to continue cardiolipin synthesis. Fourth, magnesium-dependent phosphatidate cytidylyltransferase catalyzes the conversion of PA into CDP-diacylglycerol. Fifth, CDP-diacylglycerol--glycerol-3-phosphate 3-phosphatidyltransferase synthesizes phosphatidylglycerophosphate (PGP). Sixth, phosphatidylglycerophosphatase and protein-tyrosine phosphatase dephosphorylates PGP to form phosphatidylglycerol (PG). Last, cardiolipin synthase catalyzes the synthesis of cardiolipin by transferring a phosphatidyl group from a second CDP-diacylglycerol to PG. It requires a divalent metal cation cofactor.

## Proteins
Glycerol-3-phosphate dehydrogenase [NAD(+)], cytoplasmic (Gpd1, P13707); Glycerol-3-phosphate dehydrogenase [NAD(+)], cytoplasmic (Gpd1, Q5DTS5); 1-Acyl-sn-glycerol-3-phosphate acyltransferase epsilon (Agpat5, Q9D1E8); 1-acyl-sn-glycerol-3-phosphate acyltransferase epsilon (Agpat5, Q8CGN6); Phosphatidate cytidylyltransferase 2 (Cds2, Q99L43); Phosphatidate cytidylyltransferase 2 (Cds2, Q6NSU1); CDP-diacylglycerol--glycerol-3-phosphate 3-phosphatidyltransferase, mitochondrial (Pgs1, Q8BHF7); CDP-diacylglycerol--glycerol-3-phosphate 3-phosphatidyltransferase, mitochondrial (Pgs1, Q8R4R7); Phosphatidylglycerophosphatase and protein-tyrosine phosphatase 1 (Ptpmt1, Q66GT5); Phosphatidylglycerophosphatase and protein-tyrosine phosphatase 1 (Ptpmt1, Q9D622); Glycerol-3-phosphate acyltransferase; Cardiolipin synthase

## Genes in the diagram
Gpam, Crls1

## Metabolites
Coenzyme A; Cytidine monophosphate; Cytidine triphosphate; Dihydroxyacetone phosphate; Glycerol 3-phosphate; Hydrogen Ion; Isotridecanoyl-CoA; LysoPA(i-13:0/0:0); NAD; NADH; Pentadecanoyl-CoA; PG(16:0/16:0); Phosphate; Pyrophosphate; Water

## Reactions among these elements
1. Dihydroxyacetone phosphate + NADH => Glycerol 3-phosphate + NAD; enzyme: Glycerol-3-phosphate dehydrogenase [NAD(+)], cytoplasmic (Gpd1)
2. Isotridecanoyl-CoA + Glycerol 3-phosphate => Coenzyme A + LysoPA(i-13:0/0:0); enzyme: Glycerol-3-phosphate acyltransferase